Reactions with no subsystem in Rickettsia prowazekii str. Madrid E (part 1 of 2)
Subsystem of KBase model GCF_000195735.1, a genome-scale metabolic model of Rickettsia prowazekii str. Madrid E. It holds 189 reactions and 128 genes.

- 24 UDP-N-acetylglucosamine + Anteisoheptadecanoyllipoteichoic acid (n=24), linked, unsubstituted <=> 24 UDP + Anteisoheptadecanoyllipoteichoic acid (n=24), linked, N-acetyl-D-glucosamine in the cytosol. anteisoheptadecanoyl-lipoteichoic acid synthesis (n=24), linked, N-acetylglucosamine substituted (EC 2.7.8.-), encoded by RP825.
- Citrate <=> Isocitrate in the cytosol. citrate hydroxymutase (EC 4.2.1.3), encoded by RP799.
- CoA + Myristoyl-ACP <=> Myristoyl-CoA + ACP in the cytosol. [Acyl-carrier-protein] acetyltransferase, encoded by RP735.
- H+ + Myristoyl-CoA + 1-tetradecanoyl-sn-glycerol 3-phosphate => CoA + 1,2-ditetradecanoyl-sn-glycerol 3-phosphate in the cytosol. myristoyl-1-acylglycerol-3-phosphate O-acyltransferase (EC 2.3.1.51), encoded by RP469.
- CoA + H+ + Octodecanoyl-ACP <=> strcoa + ACP in the cytosol. stearyl-ACP:[acyl-carrier-protein] transferase (EC 2.3.1.3), encoded by RP735.
- H+ + strcoa + 1-octadecanoyl-sn-glycerol 3-phosphate => CoA + 1,2-dioctadecanoyl-sn-glycerol 3-phosphate in the cytosol. stearoyl-1-acylglycerol-3-phosphate O-acyltransferase (EC 2.3.1.51), encoded by RP469.
- CoA + 2 H+ + 13-methyl-tetra-decanoyl-ACP <=> fa3coa + ACP in the cytosol. 13-methyl-tetra-decanoyl-ACP:[acyl-carrier-protein] transferase (EC 2.3.1.0), encoded by RP735.
- fa3coa + 1-isopentadecanoyl-sn-glycerol 3-phosphate => CoA + H+ + 1,2-diisopentadecanoyl-sn-glycerol 3-phosphate in the cytosol. isopentadecanoyl-1-acylglycerol-3-phosphate O-acyltransferase (EC 2.3.1.51), encoded by RP469.
- CTP + 1,2-diisopentadecanoyl-sn-glycerol 3-phosphate <=> PPi + H+ + CDP-1,2-diisopentadecanoylglycerol in the cytosol. isopentadecanoyl-phosphatidate cytidylyltransferase (EC 2.7.7.41), encoded by RP424.
- Glycerol-3-phosphate + CDP-1,2-diisopentadecanoylglycerol <=> CMP + Diisopentadecanoylphosphatidylglycerophosphate in the cytosol. isopentadecanoyl-CDPdiacylglycerol:sn-glycerol-3-phosphate 3-phosphatidyltransferase (EC 2.7.8.5), encoded by RP049.
- H2O + Diisopentadecanoylphosphatidylglycerophosphate => Phosphate + H+ + Diisopentadecanoylphosphatidylglycerol in the cytosol. isopentadecanoyl-Phosphatidylglycerophosphate phosphohydrolase (EC 3.1.3.27), encoded by RP750.
- L-Serine + CDP-1,2-diisopentadecanoylglycerol => CMP + 2 H+ + Diisopentadecanoylphosphatidylserine in the cytosol. isopentadecanoyl-CDPdiacylglycerol-serine O-phosphatidyltransferase (EC 2.7.8.8), encoded by RP242.
- 2 H+ + Diisopentadecanoylphosphatidylserine <=> CO2 + Diisopentadecanoylphosphatidylethanolamine in the cytosol. isopentadecanoyl-phosphatidylserine decarboxylase (EC 4.1.1.65), encoded by RP241.
- 2-Methylbutyryl-CoA + ACP <=> CoA + H+ + 2-methylbutyryl-ACP in the cytosol. 2-methylbutanoyl-CoA:[acyl-carrier-protein] transferase (EC 2.3.1.0), encoded by RP735.
- Malonyl-acyl-carrierprotein- + 2-methylbutyryl-ACP => CO2 + ACP + 4-methyl-3-oxo-hexanoyl-ACP in the cytosol. 4-methyl-3-oxo-hexanoyl-ACP:malonyl-[acyl-carrier-protein] C-acyltransferase (decarboxylating) (EC 2.3.1.0), encoded by RP764 and RP772.
- Isobutyryl-CoA + ACP <=> CoA + H+ + isobutyryl-ACP in the cytosol. 2-methylpropionyl-CoA:[acyl-carrier-protein] transferase (EC 2.3.1.0), encoded by RP735.
- Malonyl-acyl-carrierprotein- + isobutyryl-ACP => CO2 + ACP + 4-methyl-3-oxo-pentanoyl-ACP in the cytosol. 2-methylpropionyl-ACP:malonyl-[acyl-carrier-protein] C-acyltransferase (decarboxylating) (EC 2.3.1.0), encoded by RP764 and RP772.
- CoA + 2 H+ + 14-methyl-hexa-decanoyl-ACP <=> fa12coa + ACP in the cytosol. 14-methyl-hexa-decanoyl-ACP:[acyl-carrier-protein] transferase (EC 2.3.1.0), encoded by RP735.
- fa12coa + 1-anteisoheptadecanoyl-sn-glycerol 3-phosphate => CoA + H+ + 1,2-dianteisoheptadecanoyl-sn-glycerol 3-phosphate in the cytosol. anteisoheptadecanoyl-1-acylglycerol-3-phosphate O-acyltransferase (EC 2.3.1.51), encoded by RP469.
- CTP + 1,2-dianteisoheptadecanoyl-sn-glycerol 3-phosphate <=> PPi + H+ + CDP-1,2-dianteisoheptadecanoylglycerol in the cytosol. anteisoheptadecanoyl-phosphatidate cytidylyltransferase (EC 2.7.7.41), encoded by RP424.
- L-Serine + CDP-1,2-dianteisoheptadecanoylglycerol => CMP + 2 H+ + Dianteisoheptadecanoylphosphatidylserine in the cytosol. anteisoheptadecanoyl-CDPdiacylglycerol-serine O-phosphatidyltransferase (EC 2.7.8.8), encoded by RP242.
- 2 H+ + Dianteisoheptadecanoylphosphatidylserine <=> CO2 + Dianteisoheptadecanoylphosphatidylethanolamine in the cytosol. anteisoheptadecanoyl-phosphatidylserine decarboxylase (EC 4.1.1.65), encoded by RP241.
- 35.5403 H2O + 40.1102 ATP + 0.00309647 NAD + 0.00309647 NADP + 0.00309647 CoA + 0.00309647 FAD + 0.00309647 Pyridoxal phosphate + 0.00309647 S-Adenosyl-L-methionine + 0.219088 L-Glutamate + 0.00309647 Heme + 0.00309647 Mn2+ + 0.50987 Glycine + 0.00309647 Zn2+ + 0.427934 L-Alanine + 0.135407 GTP + 0.285438 L-Lysine + 0.200831 L-Aspartate + 0.00309647 GSH + 0.00309647 Sulfate + 0.246697 L-Arginine + 0.0841036 CTP + 0.219088 L-Glutamine + 0.179456 L-Serine + 0.00309647 TPP + 0.00309647 Cu2+ + 0.127801 L-Methionine + 0.0908319 UTP + 0.00309647 Ca2+ + 0.0472019 L-Tryptophan + 0.154519 L-Phenylalanine + 0.120677 L-Tyrosine + 0.0761465 L-Cysteine + 0.00309647 Tetrahydrofolate + 0.00309647 Cl- + 0.375389 L-Leucine + 0.0227543 dATP + 0.00309647 Putrescine + 0.0792636 L-Histidine + 0.184355 L-Proline + 0.200831 L-Asparagine + 0.00309647 Co2+ + 0.352233 L-Valine + 0.211073 L-Threonine + 0.00309647 Calomide + 0.00309647 10-Formyltetrahydrofolate + 0.00309647 K+ + 0.00309647 Riboflavin + 0.00929401 dGTP + 0.00309647 Mg + 0.00309647 Spermidine + 0.241799 L-Isoleucine + 0.00309647 5-Methyltetrahydrofolate + 0.00929401 dCTP + 0.0227543 TTP + 0.00309647 Siroheme + 0.0250106 Bactoprenyl diphosphate + 0.00309647 Fe2+ + 0.00309647 fe3 + 0.00309647 ACP + 0.00309647 2-Demethylmenaquinone 8 + 0.0250106 core oligosaccharide lipid A + 0.00309647 Menaquinone 8 + 0.010648 phosphatidylethanolamine dioctadecanoyl + 0.010648 Phosphatidylglycerol dioctadecanoyl + 0.00309647 Ubiquinone-8 + 0.0250106 Peptidoglycan polymer (n subunits) + 0.010648 Diisoheptadecanoylphosphatidylethanolamine + 0.010648 Dianteisoheptadecanoylphosphatidylethanolamine + 0.010648 Diisoheptadecanoylphosphatidylglycerol + 0.010648 Dianteisoheptadecanoylphosphatidylglycerol + 0.010648 Stearoylcardiolipin (B. subtilis) + 0.010648 Isoheptadecanoylcardiolipin (B. subtilis) + 0.010648 Anteisoheptadecanoylcardiolipin (B. subtilis) + Protein biosynthesis + DNA replication + RNA transcription => 40 ADP + 39.9969 Phosphate + 0.484615 PPi + 40 H+ + 0.00309647 Dimethylbenzimidazole + 0.00309647 Cobinamide + Biomass + 0.00309647 apo-ACP + 0.0250106 Peptidoglycan polymer (n-1 subunits) in the cytosol. GramNegativeBiomass auto biomass, no gene assigned.
- Undecaprenyl-diphospho-N-acetylmuramoyl--N-acetylglucosamine-L-ala-D-glu-meso-2-6-diaminopimeloyl-D-ala-D-ala + Peptidoglycan polymer (n-1 subunits) <=> Bactoprenyl diphosphate + Peptidoglycan polymer (n subunits) in the cytosol. Peptidoglycan subunit synthesis, encoded by RP195.
- Glycerol-3-phosphate + CDP-1,2-dianteisoheptadecanoylglycerol <=> CMP + Dianteisoheptadecanoylphosphatidylglycerophosphate in the cytosol. anteisoheptadecanoyl-CDPdiacylglycerol:sn-glycerol-3-phosphate 3-phosphatidyltransferase (EC 2.7.8.5), encoded by RP049.
- H2O + Dianteisoheptadecanoylphosphatidylglycerophosphate => Phosphate + H+ + Dianteisoheptadecanoylphosphatidylglycerol in the cytosol. anteisoheptadecanoyl-Phosphatidylglycerophosphate phosphohydrolase (EC 3.1.3.27), encoded by RP750.
- 2 Dianteisoheptadecanoylphosphatidylglycerol => Glycerol + Anteisoheptadecanoylcardiolipin (B. subtilis) in the cytosol. anteisoheptadecanoyl-cardiolipin synthase, no gene assigned.
- Glycerol => H2O + Lactaldehyde in the cytosol. Glycerol hydro-lyase (EC 4.2.1.30), no gene assigned.
- Glycerol-3-phosphate + fa12coa => CoA + 1-anteisoheptadecanoyl-sn-glycerol 3-phosphate in the cytosol. anteisoheptadecanoyl-glycerol-3-phosphate O-acyltransferase (EC 2.3.1.15), no gene assigned.
- CoA + 2 H+ + 12-methyl-tetra-decanoyl-ACP <=> fa4coa + ACP in the cytosol. 12-methyl-tetra-decanoyl-ACP:[acyl-carrier-protein] transferase (EC 2.3.1.0), encoded by RP735.
- fa4coa + 1-anteisopentadecanoyl-sn-glycerol 3-phosphate => CoA + H+ + 1,2-dianteisopentadecanoyl-sn-glycerol 3-phosphate in the cytosol. anteisopentadecanoyl-1-acylglycerol-3-phosphate O-acyltransferase (EC 2.3.1.51), encoded by RP469.
- CTP + 1,2-dianteisopentadecanoyl-sn-glycerol 3-phosphate <=> PPi + H+ + CDP-1,2-dianteisopentadecanoylglycerol in the cytosol. anteisopentadecanoyl-phosphatidate cytidylyltransferase (EC 2.7.7.41), encoded by RP424.
- L-Serine + CDP-1,2-dianteisopentadecanoylglycerol => CMP + 2 H+ + Dianteisopentadecanoylphosphatidylserine in the cytosol. anteisopentadecanoyl-CDPdiacylglycerol-serine O-phosphatidyltransferase (EC 2.7.8.8), encoded by RP242.
- 2 H+ + Dianteisopentadecanoylphosphatidylserine <=> CO2 + Dianteisopentadecanoylphosphatidylethanolamine in the cytosol. anteisopentadecanoyl-phosphatidylserine decarboxylase (EC 4.1.1.65), encoded by RP241.
- Glycerol-3-phosphate + CDP-1,2-dianteisopentadecanoylglycerol <=> CMP + Dianteisopentadecanoylphosphatidylglycerophosphate in the cytosol. anteisopentadecanoyl-CDPdiacylglycerol:sn-glycerol-3-phosphate 3-phosphatidyltransferase (EC 2.7.8.5), encoded by RP049.
- H2O + Dianteisopentadecanoylphosphatidylglycerophosphate => Phosphate + H+ + Dianteisopentadecanoylphosphatidylglycerol in the cytosol. anteisopentadecanoyl-Phosphatidylglycerophosphate phosphohydrolase (EC 3.1.3.27), encoded by RP750.
- CoA + 2 H+ + 12-methyl-tridecanoyl-ACP <=> fa1coa + ACP in the cytosol. 12-methyl-tridecanoyl-ACP:[acyl-carrier-protein] transferase (EC 2.3.1.0), encoded by RP735.
- fa1coa + 1-isotetradecanoyl-sn-glycerol 3-phosphate => CoA + H+ + 1,2-diisotetradecanoyl-sn-glycerol 3-phosphate in the cytosol. isotetradecanoyl-1-acylglycerol-3-phosphate O-acyltransferase (EC 2.3.1.51), encoded by RP469.
- CTP + 1,2-diisotetradecanoyl-sn-glycerol 3-phosphate <=> PPi + H+ + CDP-1,2-diisotetradecanoylglycerol in the cytosol. isotetradecanoyl-phosphatidate cytidylyltransferase (EC 2.7.7.41), encoded by RP424.
- L-Serine + CDP-1,2-diisotetradecanoylglycerol => CMP + 2 H+ + Diisotetradecanoylphosphatidylserine in the cytosol. isotetradecanoyl-CDPdiacylglycerol-serine O-phosphatidyltransferase (EC 2.7.8.8), encoded by RP242.
- 2 H+ + Diisotetradecanoylphosphatidylserine <=> CO2 + Diisotetradecanoylphosphatidylethanolamine in the cytosol. isotetradecanoyl-phosphatidylserine decarboxylase (EC 4.1.1.65), encoded by RP241.
- Glycerol-3-phosphate + CDP-1,2-diisotetradecanoylglycerol <=> CMP + Diisotetradecanoylphosphatidylglycerophosphate in the cytosol. isotetradecanoyl-CDPdiacylglycerol:sn-glycerol-3-phosphate 3-phosphatidyltransferase (EC 2.7.8.5), encoded by RP049.
- H2O + Diisotetradecanoylphosphatidylglycerophosphate => Phosphate + H+ + Diisotetradecanoylphosphatidylglycerol in the cytosol. isotetradecanoyl-Phosphatidylglycerophosphate phosphohydrolase (EC 3.1.3.27), encoded by RP750.
- CoA + 2 H+ + 15-methyl-hexa-decanoyl-ACP <=> fa11coa + ACP in the cytosol. 15-methyl-hexa-decanoyl-ACP:[acyl-carrier-protein] transferase (EC 2.3.1.0), encoded by RP735.
- fa11coa + 1-isoheptadecanoyl-sn-glycerol 3-phosphate => CoA + H+ + 1,2-diisoheptadecanoyl-sn-glycerol 3-phosphate in the cytosol. isoheptadecanoyl-1-acylglycerol-3-phosphate O-acyltransferase (EC 2.3.1.51), encoded by RP469.
- CTP + 1,2-diisoheptadecanoyl-sn-glycerol 3-phosphate <=> PPi + H+ + CDP-1,2-diisoheptadecanoylglycerol in the cytosol. isoheptadecanoyl-phosphatidate cytidylyltransferase (EC 2.7.7.41), encoded by RP424.
- L-Serine + CDP-1,2-diisoheptadecanoylglycerol => CMP + 2 H+ + Diisoheptadecanoylphosphatidylserine in the cytosol. isoheptadecanoyl-CDPdiacylglycerol-serine O-phosphatidyltransferase (EC 2.7.8.8), encoded by RP242.
- 2 H+ + Diisoheptadecanoylphosphatidylserine <=> CO2 + Diisoheptadecanoylphosphatidylethanolamine in the cytosol. isoheptadecanoyl-phosphatidylserine decarboxylase (EC 4.1.1.65), encoded by RP241.
- Glycerol-3-phosphate + CDP-1,2-diisoheptadecanoylglycerol <=> CMP + Diisoheptadecanoylphosphatidylglycerophosphate in the cytosol. isoheptadecanoyl-CDPdiacylglycerol:sn-glycerol-3-phosphate 3-phosphatidyltransferase (EC 2.7.8.5), encoded by RP049.
- H2O + Diisoheptadecanoylphosphatidylglycerophosphate => Phosphate + H+ + Diisoheptadecanoylphosphatidylglycerol in the cytosol. isoheptadecanoyl-Phosphatidylglycerophosphate phosphohydrolase (EC 3.1.3.27), encoded by RP750.
- 2 Diisoheptadecanoylphosphatidylglycerol => Glycerol + Isoheptadecanoylcardiolipin (B. subtilis) in the cytosol. isoheptadecanoyl-cardiolipin synthase, no gene assigned.
- Glycerol-3-phosphate + fa11coa => CoA + 1-isoheptadecanoyl-sn-glycerol 3-phosphate in the cytosol. isoheptadecanoyl-glycerol-3-phosphate O-acyltransferase (EC 2.3.1.15), no gene assigned.
- CoA + 2 H+ + 14-methyl-pentadecanoyl-ACP <=> fa6coa + ACP in the cytosol. 14-methyl-pentadecanoyl-ACP:[acyl-carrier-protein] transferase (EC 2.3.1.0), encoded by RP735.
- fa6coa + 1-isohexadecanoyl-sn-glycerol 3-phosphate => CoA + H+ + 1,2-diisohexadecanoyl-sn-glycerol 3-phosphate in the cytosol. isohexadecanoyl-1-acylglycerol-3-phosphate O-acyltransferase (EC 2.3.1.51), encoded by RP469.
- CTP + 1,2-diisohexadecanoyl-sn-glycerol 3-phosphate <=> PPi + H+ + CDP-1,2-diisohexadecanoylglycerol in the cytosol. isohexadecanoyl-phosphatidate cytidylyltransferase (EC 2.7.7.41), encoded by RP424.
- L-Serine + CDP-1,2-diisohexadecanoylglycerol => CMP + 2 H+ + Diisohexadecanoylphosphatidylserine in the cytosol. isohexadecanoyl-CDPdiacylglycerol-serine O-phosphatidyltransferase (EC 2.7.8.8), encoded by RP242.
- 2 H+ + Diisohexadecanoylphosphatidylserine <=> CO2 + Diisohexadecanoylphosphatidylethanolamine in the cytosol. isohexadecanoyl-phosphatidylserine decarboxylase (EC 4.1.1.65), encoded by RP241.
- Glycerol-3-phosphate + CDP-1,2-diisohexadecanoylglycerol <=> CMP + Diisohexadecanoylphosphatidylglycerophosphate in the cytosol. isohexadecanoyl-CDPdiacylglycerol:sn-glycerol-3-phosphate 3-phosphatidyltransferase (EC 2.7.8.5), encoded by RP049.
- H2O + Diisohexadecanoylphosphatidylglycerophosphate => Phosphate + H+ + Diisohexadecanoylphosphatidylglycerol in the cytosol. isohexadecanoyl-Phosphatidylglycerophosphate phosphohydrolase (EC 3.1.3.27), encoded by RP750.
- Isovaleryl-CoA + ACP <=> CoA + H+ + isovaleryl-ACP in the cytosol. 3-methylbutanoyl-CoA:[acyl-carrier-protein] transferase (EC 2.3.1.0), encoded by RP735.
- Malonyl-acyl-carrierprotein- + isovaleryl-ACP => CO2 + ACP + 5-methyl-3-oxo-hexanoyl-ACP in the cytosol. 3-methylbutanoyl-ACP:malonyl-[acyl-carrier-protein] C-acyltransferase (decarboxylating) (EC 2.3.1.0), encoded by RP764 and RP772.
- NADPH + H+ + 5-methyl-3-oxo-hexanoyl-ACP <=> NADP + 5-methyl-3-hydroxy-hexanoyl-ACP in the cytosol. 5-methyl-3-oxo-hexanoyl-ACP:NADP+ oxidoreductase (EC 1.1.1.0), encoded by RP762.
- 5-methyl-3-hydroxy-hexanoyl-ACP => H2O + 5-methyl-trans-hex-2-enoyl-ACP in the cytosol. 5-methyl-3-hydroxy-hexanoyl-ACP hydro-lyase (EC 4.2.1.0), no gene assigned.
- NADH + H+ + 5-methyl-trans-hex-2-enoyl-ACP => NAD + 5-methyl-hexanoyl-ACP in the cytosol. 5-methyl-trans-hex-2-enoyl-ACP:NAD+ oxidoreductase (A-specific) (EC 1.3.1.0), encoded by RP365.
- Malonyl-acyl-carrierprotein- + 5-methyl-hexanoyl-ACP => CO2 + ACP + 7-methyl-3-oxo-octanoyl-ACP in the cytosol. 5-methyl-hexanoyl-ACP:malonyl-[acyl-carrier-protein] C-acyltransferase (decarboxylating) (EC 2.3.1.0), encoded by RP764 and RP772.
- NADPH + H+ + 7-methyl-3-oxo-octanoyl-ACP <=> NADP + 7-methyl-3-hydroxy-octanoyl-ACP in the cytosol. 7-methyl-3-oxo-octanoyl-ACP:NADP+ oxidoreductase (EC 1.1.1.0), encoded by RP762.
- 7-methyl-3-hydroxy-octanoyl-ACP => H2O + 7-methyl-trans-oct-2-enoyl-ACP in the cytosol. 7-methyl-3-hydroxy-octanoyl-ACP hydro-lyase (EC 4.2.1.0), no gene assigned.
- NADH + H+ + 7-methyl-trans-oct-2-enoyl-ACP => NAD + 7-methyl-octanoyl-ACP in the cytosol. 7-methyl-trans-oct-2-enoyl-ACP:NAD+ oxidoreductase (A-specific) (EC 1.3.1.0), encoded by RP365.
- Malonyl-acyl-carrierprotein- + 7-methyl-octanoyl-ACP => CO2 + ACP + 9-methyl-3-oxo-decanoyl-ACP in the cytosol. 7-methyl-octanoyl-ACP:malonyl-[acyl-carrier-protein] C-acyltransferase (decarboxylating) (EC 2.3.1.0), encoded by RP764 and RP772.
- NADPH + H+ + 9-methyl-3-oxo-decanoyl-ACP <=> NADP + 9-methyl-3-hydroxy-decanoyl-ACP in the cytosol. 9-methyl-3-oxo-decanoyl-ACP:NADP+ oxidoreductase (EC 1.1.1.0), encoded by RP762.
- 9-methyl-3-hydroxy-decanoyl-ACP => H2O + 9-methyl-trans-dec-2-enoyl-ACP in the cytosol. 9-methyl-3-hydroxy-decanoyl-ACP hydro-lyase (EC 4.2.1.0), no gene assigned.
- NADH + H+ + 9-methyl-trans-dec-2-enoyl-ACP => NAD + 9-methyl-decanoyl-ACP in the cytosol. 9-methyl-trans-dec-2-enoyl-ACP:NAD+ oxidoreductase (A-specific) (EC 1.3.1.0), encoded by RP365.
- Malonyl-acyl-carrierprotein- + 9-methyl-decanoyl-ACP => CO2 + ACP + 11-methyl-3-oxo-dodecanoyl-ACP in the cytosol. 9-methyl-decanoyl-ACP:malonyl-[acyl-carrier-protein] C-acyltransferase (decarboxylating) (EC 2.3.1.0), encoded by RP764 and RP772.
- NADPH + H+ + 11-methyl-3-oxo-dodecanoyl-ACP <=> NADP + 11-methyl-3-hydroxy-dodecanoyl-ACP in the cytosol. 11-methyl-3-oxo-dodecanoyl-ACP:NADP+ oxidoreductase (EC 1.1.1.0), encoded by RP762.
- 11-methyl-3-hydroxy-dodecanoyl-ACP => H2O + 11-methyl-trans-dodec-2-enoyl-ACP in the cytosol. 11-methyl-3-hydroxy-dodecanoyl-ACP hydro-lyase (EC 4.2.1.0), no gene assigned.
- NADH + H+ + 11-methyl-trans-dodec-2-enoyl-ACP => NAD + 11-methyl-dodecanoyl-ACP in the cytosol. 11-methyl-trans-dodec-2-enoyl-ACP:NAD+ oxidoreductase (A-specific) (EC 1.3.1.0), encoded by RP365.
- Malonyl-acyl-carrierprotein- + 11-methyl-dodecanoyl-ACP => CO2 + ACP + 13-methyl-3-oxo-tetra-decanoyl-ACP in the cytosol. 11-methyl-dodecanoyl-ACP:malonyl-[acyl-carrier-protein] C-acyltransferase (decarboxylating) (EC 2.3.1.0), encoded by RP764 and RP772.
- NADPH + H+ + 13-methyl-3-oxo-tetra-decanoyl-ACP <=> NADP + 13-methyl-3-hydroxy-tetra-decanoyl-ACP in the cytosol. 13-methyl-3-oxo-tetra-decanoyl-ACP:NADP+ oxidoreductase (EC 1.1.1.0), encoded by RP762.
- 13-methyl-3-hydroxy-tetra-decanoyl-ACP => H2O + 13-methyl-trans-tetra-dec-2-enoyl-ACP in the cytosol. 13-methyl-3-hydroxy-tetra-decanoyl-ACP hydro-lyase (EC 4.2.1.0), no gene assigned.
- NADH + H+ + 13-methyl-trans-tetra-dec-2-enoyl-ACP => NAD + 13-methyl-tetra-decanoyl-ACP in the cytosol. 13-methyl-trans-tetra-dec-2-enoyl-ACP:NAD+ oxidoreductase (A-specific) (EC 1.3.1.0), encoded by RP365.
- Malonyl-acyl-carrierprotein- + 13-methyl-tetra-decanoyl-ACP => CO2 + ACP + 15-methyl-3-oxo-hexa-decanoyl-ACP in the cytosol. 13-methyl-tetra-decanoyl-ACP:malonyl-[acyl-carrier-protein] C-acyltransferase (decarboxylating) (EC 2.3.1.0), encoded by RP764 and RP772.
- NADPH + H+ + 15-methyl-3-oxo-hexa-decanoyl-ACP <=> NADP + 15-methyl-3-hydroxy-hexa-decanoyl-ACP in the cytosol. 15-methyl-3-oxo-hexa-decanoyl-ACP:NADP+ oxidoreductase (EC 1.1.1.0), encoded by RP762.
- 15-methyl-3-hydroxy-hexa-decanoyl-ACP => H2O + 15-methyl-trans-hexa-dec-2-enoyl-ACP in the cytosol. 15-methyl-3-hydroxy-hexa-decanoyl-ACP hydro-lyase (EC 4.2.1.0), no gene assigned.
- NADH + H+ + 15-methyl-trans-hexa-dec-2-enoyl-ACP => NAD + 15-methyl-hexa-decanoyl-ACP in the cytosol. 15-methyl-trans-hexa-dec-2-enoyl-ACP:NAD+ oxidoreductase (A-specific) (EC 1.3.1.0), encoded by RP365.
- NADPH + H+ + 4-methyl-3-oxo-pentanoyl-ACP <=> NADP + 4-methyl-3-hydroxy-pentanoyl-ACP in the cytosol. 4-methyl-3-oxo-pentanoyl-ACP:NADP+ oxidoreductase (EC 1.1.1.0), encoded by RP762.